One subsystem of Path2Models BMID000000140772, a genome-scale metabolic model of Salmonella newport (strain SL254): 21 reactions and 24 genes.
The model assigns no subsystems; reactions are grouped by the KEGG pathway of their KEGG reaction, so a group may be only a fragment of its pathway. Arrows are two-way because the pipeline did not curate directions.

1. Succinate-semialdehyde:NADP+ oxidoreductase, EC 1.2.1.16, 1.2.1.79
   2 H(+) + succinate(2-) + NADPH <=> 4-oxobutanoate + H2O + NADP(+)  (intracellular)
   Genes: SNSL254_A2988 or SNSL254_A4876 or MetaCyc_GH9O_1777_MONOMER or MetaCyc_GH9O_3459_MONOMER
   KEGG R00714

2. 5-carboxymethyl-2-hydroxymuconic-semialdehyde:NADP+ oxidoreductase, EC 1.1.1.312, 1.2.1.45
   H(+) + H(+) + (3E)-5-oxopent-3-ene-1,2,5-tricarboxylate + NADPH <=> 5-Carboxymethyl-2-hydroxymuconic semialdehyde + H2O + NADP(+)  (intracellular)
   Genes: SNSL254_A1197
   KEGG R04419

3. 3,4-Dihydroxyphenylacetate:oxygen 2,3-oxidoreductase (decyclizing), EC 1.13.11.15
   H(+) + 5-Carboxymethyl-2-hydroxymuconic semialdehyde <=> dioxygen + (3,4-dihydroxyphenyl)acetate  (intracellular)
   Genes: SNSL254_A1198
   KEGG R03303

4. 4-hydroxyphenylacetate,NADH:oxygen oxidoreductase (3-hydroxylating), EC 1.14.14.9
   H2O + (3,4-dihydroxyphenyl)acetate + NAD(+) <=> H(+) + NADH(2-) + dioxygen + 4-hydroxyphenylacetate  (intracellular)
   Genes: SNSL254_A1193 or SNSL254_A1194
   KEGG R02698

5. Succinate-semialdehyde:NAD+ oxidoreductase, EC 1.2.1.16, 1.2.1.24
   2 H(+) + NADH(2-) + succinate(2-) <=> 4-oxobutanoate + H2O + NAD(+)  (intracellular)
   Genes: SNSL254_A2988 or SNSL254_A4876
   KEGG R00713

6. 3,4-dihydroxyphenylethyleneglycol:NAD+ oxidoreductase, EC 1.1.1.1
   3,4-dihydroxyphenylethyleneglycol + NAD(+) <=> H(+) + NADH(2-) + 3,4-dihydroxymandelaldehyde  (intracellular)
   Genes: SNSL254_A1681 or SNSL254_A1741 or SNSL254_A1876 or MetaCyc_GH9O_1491_MONOMER or MetaCyc_GH9O_1728_MONOMER or MetaCyc_GH9O_2684_MONOMER
   KEGG R04880

7. 3-Hydroxyphenylacetate,NADH:oxygen oxidoreductase (3-hydroxylating), EC 1.14.14.9
   H2O + (3,4-dihydroxyphenyl)acetate + NAD(+) <=> H(+) + NADH(2-) + 3-hydroxyphenylacetate + dioxygen  (intracellular)
   Genes: SNSL254_A1193 or SNSL254_A1194
   KEGG R03299

8. 5-carboxymethyl-2-hydroxymuconic-semialdehyde:NAD+ oxidoreductase, EC 1.1.1.312, 1.2.1.45, 1.2.1.60
   2 H(+) + NADH(2-) + (3E)-5-oxopent-3-ene-1,2,5-tricarboxylate <=> 5-Carboxymethyl-2-hydroxymuconic semialdehyde + H2O + NAD(+)  (intracellular)
   Genes: SNSL254_A1197
   KEGG R04418

9. 4-Hydroxyphenylethanol:NAD+ oxidoreductase, EC 1.1.1.1, 1.1.1.90
   H(+) + NADH(2-) + (4-hydroxyphenyl)acetaldehyde <=> 2-(4-hydroxyphenyl)ethanol + NAD(+)  (intracellular)
   Genes: MetaCyc_GH9O_1491_MONOMER or MetaCyc_GH9O_1728_MONOMER or MetaCyc_GH9O_2684_MONOMER
   KEGG R04304

10. Gentisate:oxygen 1,2-oxidoreductase (decyclizing), EC 1.13.11.4
   H(+) + 3-maleylpyruvate <=> dioxygen + 2,5-dihydroxybenzoate  (intracellular)
   Genes: SNSL254_A2368
   KEGG R02656

11. L-Tyrosine:oxygen oxidoreductase (deaminating), EC 1.4.3.2
   H(+) + H2O + dioxygen + L-tyrosine zwitterion <=> H(+) + NH4(+) + 3-(4-hydroxyphenyl)pyruvate + hydrogen peroxide  (intracellular)
   Genes: SNSL254_A1031 or SNSL254_A2252 or SNSL254_A4592
   KEGG R00729

12. L-tyrosine:2-oxoglutarate aminotransferase, EC 2.6.1.1, 2.6.1.5, 2.6.1.57, 2.6.1.9
   2-oxoglutarate + L-tyrosine zwitterion <=> 3-(4-hydroxyphenyl)pyruvate + L-glutamate  (intracellular)
   Genes: SNSL254_A1031 or SNSL254_A2252 or SNSL254_A4592
   KEGG R00734

13. L-tyrosine:pyruvate aminotransferase, EC 2.6.1.58
   pyruvate + L-tyrosine zwitterion <=> 3-(4-hydroxyphenyl)pyruvate + L-alanine zwitterion  (intracellular)
   Genes: SNSL254_A1031 or SNSL254_A2252 or SNSL254_A4592
   KEGG R09254

14. 4-hydroxy-2-oxo-heptandioate succinate semialdehyde-lyase (pyruvate-forming), EC 4.1.2.-, 4.1.2.n4
   4-oxobutanoate + pyruvate <=> 4-hydroxy-2-ketopimelate  (intracellular)
   Genes: SNSL254_A1201
   KEGG R01645, R01647

15. R04895, EC 4.2.1.-
   2-oxohept-3-enedioate + H2O <=> 4-hydroxy-2-ketopimelate  (intracellular)
   Genes: SNSL254_A1200
   KEGG R04895, R06897

16. R04131, EC 4.2.1.-
   H2O + 2-Oxohept-3-enedioate <=> 4-hydroxy-2-ketopimelate  (intracellular)
   Genes: SNSL254_A1200
   KEGG R04131, R04132

17. 3-Maleylpyruvate cis-trans-isomerase, EC 5.2.1.2, 5.2.1.4
   3-maleylpyruvate <=> 3-fumarylpyruvate  (intracellular)
   Genes: SNSL254_A2366
   KEGG R03868

18. 3-fumarylpyruvate fumarylhydrolase, EC 3.7.1.-, 3.7.1.20, 3.7.1.5
   H2O + 3-fumarylpyruvate <=> H(+) + pyruvate + fumarate(2-)  (intracellular)
   Genes: SNSL254_A2367
   KEGG R01085

19. 5-Carboxymethyl-2-hydroxymuconate delta2,delta4-2-oxo,delta3-isomerase, EC 5.3.3.10
   (3E)-5-oxopent-3-ene-1,2,5-tricarboxylate <=> 5-Carboxy-2-oxohept-3-enedioate  (intracellular)
   Genes: SNSL254_A1199
   KEGG R04379

20. 5-oxopent-3-ene-1,2,5-tricarboxylate carboxy-lyase, EC 4.1.1.68
   H(+) + 5-Carboxy-2-oxohept-3-enedioate <=> CO(2) + 2-oxohept-3-enedioate  (intracellular)
   Genes: SNSL254_A1196
   KEGG R04380

21. R04134, EC 5.3.3.-
   2-oxohept-3-enedioate <=> 2-Oxohept-3-enedioate  (intracellular)
   Genes: SNSL254_A1196
   KEGG R04134

Genes: SNSL254_A2988, SNSL254_A4876, MetaCyc_GH9O_1777_MONOMER, MetaCyc_GH9O_3459_MONOMER, SNSL254_A1681, SNSL254_A1741, SNSL254_A1876, MetaCyc_GH9O_1491_MONOMER, MetaCyc_GH9O_1728_MONOMER, MetaCyc_GH9O_2684_MONOMER, SNSL254_A2366, SNSL254_A2368, SNSL254_A1198, SNSL254_A1193, SNSL254_A1194, SNSL254_A1031, SNSL254_A2252, SNSL254_A4592, SNSL254_A1199, SNSL254_A1196, SNSL254_A1200, SNSL254_A1201, SNSL254_A1197, SNSL254_A2367

Subsystem: Tyrosine metabolism